Protein export - Plasmodium falciparum Dd2
KEGG pathway pfd03060
Organism: Plasmodium falciparum Dd2 (Eukaryotes > Protists > Alveolates > Apicomplexans)
Genes are placed on KEGG's reference pathway by orthology. The organism may not use every step.
Class: Genetic Information Processing > Folding, sorting and degradation

[Genes]
- PFDG_00034: hypothetical protein [K03217]
- PFDG_04274: conserved hypothetical protein [K09481]
- PFDG_03551: heat shock protein 70 kDa precursor [K09490; EC 5.6.1.10]
- PFDG_03446: hypothetical protein [K03104]
- PFDG_03245: conserved hypothetical protein [K13431]
- PFDG_02343: hypothetical protein [K12272]
- PFDG_01075: hypothetical protein similar to arsenical pump-driving ATPase [K01551; EC 7.3.2.7, 7.3.-.-]
